Campylobacter jejuni subsp. jejuni CF93-6 (ModelSEED/ProjectNotebooks): Biotin metabolism
Organism: Campylobacter jejuni subsp. jejuni
4 reactions and 4 genes.
The model file names no subsystems; reactions are grouped by the subsystem or pathway that their identifiers have in BiGG, VMH, KEGG or MetaCyc, so a group may be only a fragment of its pathway.

1. Biotin:CoA ligase (AMP-forming), EC 6.2.1.11, 6.3.4.10, 6.3.4.11
   Biotinyl-5-AMP + PPi => BIOT + ATP + H+  (cytosol)
   Genes: peg_1235

2. 6-Carboxyhexanoyl-CoA:L-alanine C-carboxyhexanoyltransferase, EC 2.3.1.47
   L-Alanine + Pimeloyl-CoA + H+ => 8-Amino-7-oxononanoate + CO2 + CoA  (cytosol)
   Genes: peg_590

3. S-Adenosyl-L-methionine:8-amino-7-oxononanoate aminotransferase, EC 2.6.1.62
   8-Amino-7-oxononanoate + S-Adenosyl-L-methionine <=> 7-8-Diaminononanoate + S-Adenosyl-4-methylthio-2-oxobutanoate  (cytosol)
   Genes: peg_591

4. 7,8-Diaminononanoate:carbon-dioxide cyclo-ligase, EC 6.3.3.3
   CO2 + ATP + 7-8-Diaminononanoate => Phosphate + Dethiobiotin + ADP + 3 H+  (cytosol)
   Genes: peg_592